One subsystem of 1170318.3 (emmamglass/PATHGENN), a genome-scale metabolic model of Cutibacterium avidum 44067: 7 reactions and 11 genes.
The model file names no subsystems; reactions are grouped by the subsystem or pathway that their identifiers have in BiGG, VMH, KEGG or MetaCyc, so a group may be only a fragment of its pathway.
The model names genes by KEGG entries, such as pra:PALO_06055. These are probably homologs, not this organism's own genes.

1. ATP:carbamate phosphotransferase, EC 2.7.2.2
   Carbamate + ATP ⇌ ADP + Carbamoylphosphate  (cytosol)
   Genes: pra:PALO_06055 or pra:PALO_06060 or pra:PALO_07820 or pra:PALO_00460 or haxi:HAALTHF_04080n

2. reduced ferredoxin:dinitrogen oxidoreductase (ATP-hydrolysing), EC 1.18.6.1
   N2 + 16 H2O + 16 ATP + 8 Reducedferredoxin ⇌ 16 ADP + 16 Phosphate + 2 NH3 + 6 H+ + 8 Oxidizedferredoxin + H2  (cytosol)
   Genes: dsy:DSY0362

3. ethylnitronate:oxygen 2-oxidoreductase (nitrite-forming), EC 1.13.12.16
   Ethylnitronate + O2 + H+ + FMNH2 ⇌ H2O + FMN + Acetaldehyde + Nitrite  (cytosol)
   Genes: pra:PALO_06675

4. Nitrite Reductase (No-Forming), EC 1.7.2.1
   Nitrite + Cytochrome c2+ + H+ ⇌ Cytochrome c3+ + NO + H2O  (cytosol)
   Genes: pra:PALO_10145 or brv:CFK39_03585

5. ammonia:ferricytochrome-c oxidoreductase, EC 1.7.2.2
   2 H2O + NH3 + 6 Cytochrome c3+ ⇌ 7 H+ + Nitrite + 6 Cytochrome c2+  (cytosol)
   Genes: dak:DaAHT2_0048

6. Nitric-Oxide:Oxidized Azurin Oxidoreductase, EC 1.7.2.1
   Oxidized azurin + H2O + NO ⇌ Reduced azurin + H+ + Nitrite  (cytosol)
   Genes: pra:PALO_10145 or brv:CFK39_03585

7. Nitrous-Oxide:Ferricytochrome-C Oxidoreductase, EC 1.7.2.5
   2 NO + AH2 ⇌ Nitrous oxide + H2O + A  (cytosol)
   Genes: pac:PPA1975

Genes: pra:PALO_06055, pra:PALO_06060, pra:PALO_07820, pra:PALO_00460, haxi:HAALTHF_04080n, pra:PALO_10145, brv:CFK39_03585, dsy:DSY0362, dak:DaAHT2_0048, pra:PALO_06675, pac:PPA1975

Subsystem: Nitrogen metabolism